One subsystem of M_xanthus_V3_hdca_efflux_Alone_C (BondonMickael/M_xanthus-E_coli-Predation), a genome-scale metabolic model of an organism or community that the file does not name: 97 reactions and 25 genes.
The model file names no subsystems; reactions are grouped by the subsystem or pathway that their identifiers have in BiGG, VMH, KEGG or MetaCyc, so a group may be only a fragment of its pathway.

- 1-Acyl-sn-glycero-3-phosphoethanolamine hexadec-9-enoyl + H2O <=> Glycerophosphoethanolamine + H+ + hexadecenoate in the cytosol. Lysophospholipase L1 (2-acylglycerophosphoethanolamine, n-C16:1) (periplasm) (EC 3.1.1.5), encoded by MXAN_4638. MetaNetX MNXR142314.
- 2-Acyl-sn-glycero-3-phosphoethanolamine dodecanoyl + H2O <=> ddca + Glycerophosphoethanolamine + H+ in the cytosol. Lysophospholipase L2 (2-acylglycerophosphoethanolamine, n-C12:0) (EC 3.1.1.5), encoded by MXAN_4638. MetaNetX MNXR142324.
- 2-dodecanoyl-sn-glycerol 3-phosphate + H2O <=> ddca + Glycerol-3-phosphate + 2 H+ in the cytosol. Lysophospholipase L2 (2-acylglycerophosphotidate, n-C12:0) (EC 3.1.1.5), encoded by MXAN_4638. MetaNetX MNXR135861.
- 1-dodecanoyl-sn-glycerol 3-phosphate + H2O <=> ddca + Glycerol-3-phosphate + H+ in the cytosol. Lysophospholipase L1 (2-acylglycerophosphotidate, n-C12:0) (periplasm) (EC 3.1.1.5), encoded by MXAN_4638. MetaNetX MNXR135842.
- 2-Acyl-sn-glycero-3-phosphoglycerol dodecanoyl + H2O <=> ddca + Glycerophosphoglycerol + H+ in the cytosol. Lysophospholipase L2 (2-acylglycerophosphoglycerol, n-C12:0) (EC 3.1.1.5), encoded by MXAN_4638. MetaNetX MNXR135885.
- 1-Acyl-sn-glycero-3-phosphoethanolamine dodecanoyl + H2O <=> ddca + Glycerophosphoethanolamine + H+ in the cytosol. Lysophospholipase L1 (2-acylglycerophosphoethanolamine, n-C12:0) (periplasm) (EC 3.1.1.5), encoded by MXAN_4638. MetaNetX MNXR142310.
- 1-Acyl-sn-glycero-3-phosphoglycerol dodecanoyl + H2O <=> ddca + Glycerophosphoglycerol + H+ in the cytosol. Lysophospholipase L1 (2-acylglycerophosphoglycerol, n-C12:0) (periplasm) (EC 3.1.1.5), encoded by MXAN_4638. MetaNetX MNXR135854.
- Glycerophosphoglycerol + H2O => Glycerol-3-phosphate + Glycerol + H+ in the cytosol. Glycerophosphodiester phosphodiesterase (Glycerophosphoglycerol) (EC 3.1.4.46), encoded by MXAN_2592 and MXAN_5810. Rhea 29908; MetaNetX MNXR100413.
- 2-octadec-11-enoyl-sn-glycerol 3-phosphate + H2O <=> Glycerol-3-phosphate + 2 H+ + octadecenoate in the cytosol. Lysophospholipase L2 (2-acylglycerophosphotidate, n-C18:1) (EC 3.1.1.5), encoded by MXAN_4638. MetaNetX MNXR135865.
- 1-octadec-11-enoyl-sn-glycerol 3-phosphate + H2O <=> Glycerol-3-phosphate + H+ + octadecenoate in the cytosol. Lysophospholipase L1 (2-acylglycerophosphotidate, n-C18:1) (periplasm) (EC 3.1.1.5), encoded by MXAN_4638. MetaNetX MNXR135846.
- Glycerol-3-phosphate + NADP <=> Glycerone-phosphate + H+ + NADPH in the cytosol. sn-Glycerol-3-phosphate:NADP+ 2-oxidoreductase (EC 1.1.1.94), encoded by MXAN_1354. Rhea 11099, 11094; KEGG R00844; MetaNetX MNXR99877.
- Glycerol-3-phosphate + NAD <=> Glycerone-phosphate + H+ + NADH in the cytosol. sn-Glycerol-3-phosphate:NAD+ 2-oxidoreductase (EC 1.1.1.94, 1.1.1.8), encoded by MXAN_1354. Rhea 11095; KEGG R00842; MetaNetX MNXR99876.
- 1-hexadecanoyl-sn-glycerol 3-phosphate + H2O <=> Glycerol-3-phosphate + H+ + Palmitate in the cytosol. Lysophospholipase L1 (2-acylglycerophosphotidate, n-C16:0) (periplasm) (EC 3.1.1.5), encoded by MXAN_4638. MetaNetX MNXR101144.
- Glycerol-3-phosphate + Octadecanoyl-ACP <=> 1-octadecanoyl-sn-glycerol 3-phosphate + ACP in the cytosol. glycerol-3-phosphate acyltransferase (C18:0) (EC 2.3.1.15), encoded by MXAN_3288. MetaNetX MNXR135829.
- 1-octadecanoyl-sn-glycerol 3-phosphate + H2O <=> Glycerol-3-phosphate + H+ + ocdca in the cytosol. Lysophospholipase L1 (2-acylglycerophosphotidate, n-C18:0) (periplasm) (EC 3.1.1.5), encoded by MXAN_4638. MetaNetX MNXR101146.
- CDP-1,2-dihexadecanoylglycerol + Glycerol-3-phosphate <=> CMP + Phosphatidylglycerophosphate dihexadecanoyl in the cytosol. Phosphatidylglycerol synthase (n-C16:0) (EC 2.7.8.5), encoded by MXAN_4626. MetaNetX MNXR102592.
- CDP-1,2-dioctadec-11-enoylglycerol + Glycerol-3-phosphate <=> CMP + Phosphatidylglycerophosphate dioctadec-11-enoyl in the cytosol. Phosphatidylglycerol synthase (n-C18:1) (EC 2.7.8.5), encoded by MXAN_4626. MetaNetX MNXR135940.
- 2-octadecanoyl-sn-glycerol 3-phosphate + H2O <=> Glycerol-3-phosphate + 2 H+ + ocdca in the cytosol. Lysophospholipase L2 (2-acylglycerophosphotidate, n-C18:0) (EC 3.1.1.5), encoded by MXAN_4638. MetaNetX MNXR101167.
- 2-hexadec-9-enoyl-sn-glycerol 3-phosphate + H2O <=> Glycerol-3-phosphate + 2 H+ + hexadecenoate in the cytosol. Lysophospholipase L2 (2-acylglycerophosphotidate, n-C16:1) (EC 3.1.1.5), encoded by MXAN_4638. MetaNetX MNXR135864.
- Dodecanoyl-ACP + Glycerol-3-phosphate => 1-dodecanoyl-sn-glycerol 3-phosphate + ACP in the cytosol. glycerol-3-phosphate acyltransferase (C12:0) (EC 2.3.1.15), encoded by MXAN_3949 and MXAN_3288 and MXAN_3894 and MXAN_6392 and MXAN_4769 and MXAN_6637. MetaNetX MNXR135825.
- CDP-1,2-dioctadecanoylglycerol + Glycerol-3-phosphate <=> CMP + Phosphatidylglycerophosphate dioctadecanoyl in the cytosol. Phosphatidylglycerol synthase (n-C18:0) (EC 2.7.8.5), encoded by MXAN_4626. MetaNetX MNXR102595.
- H2O + Phosphatidylglycerophosphate dioctadecanoyl => H+ + Phosphatidylglycerol dioctadecanoyl + Phosphate in the cytosol. phosphatidylglycerol phosphate phosphatase (n-C18:0) (EC 3.1.3.27), no gene assigned. MetaNetX MNXR102566.
- 2-hexadecanoyl-sn-glycerol 3-phosphate + H2O <=> Glycerol-3-phosphate + 2 H+ + Palmitate in the cytosol. Lysophospholipase L2 (2-acylglycerophosphotidate, n-C16:0) (EC 3.1.1.5), encoded by MXAN_4638. MetaNetX MNXR101165.
- Glycerol-3-phosphate + Myristoyl-ACP => 1-tetradecanoyl-sn-glycerol 3-phosphate + ACP in the cytosol. glycerol-3-phosphate acyltransferase (C14:0) (EC 2.3.1.15), encoded by MXAN_3288. MetaNetX MNXR120583.
- 1-tetradecanoyl-sn-glycerol 3-phosphate + Myristoyl-ACP => ACP + 1,2-ditetradecanoyl-sn-glycerol 3-phosphate in the cytosol. 1-tetradecanoyl-sn-glycerol 3-phosphate O-acyltransferase (n-C14:0) (EC 2.3.1.51), encoded by MXAN_0955 and MXAN_3969 and MXAN_1946 and MXAN_3330 and MXAN_6017 and MXAN_0147 and MXAN_5578. MetaNetX MNXR120588.
- CTP + H+ + 1,2-ditetradecanoyl-sn-glycerol 3-phosphate => CDP-1,2-ditetradecanoylglycerol + PPi in the cytosol. CDP-diacylglycerol synthetase (n-C14:0) (EC 2.7.7.41), encoded by MXAN_2556. MetaNetX MNXR97155.
- CDP-1,2-ditetradecanoylglycerol + L-Serine <=> CMP + 2 H+ + phosphatidylserine ditetradecanoyl in the cytosol. Phosphatidylserine syntase (n-C14:0) (EC 2.7.8.8), encoded by MXAN_1437 and MXAN_2907. MetaNetX MNXR135986.
- 2 H+ + phosphatidylserine ditetradecanoyl => CO2 + phosphatidylethanolamine ditetradecanoyl in the cytosol. Phosphatidylserine decarboxylase (n-C14:0) (EC 4.1.1.65), encoded by MXAN_3724. MetaNetX MNXR135981.
- CDP-1,2-ditetradecanoylglycerol + Glycerol-3-phosphate <=> CMP + Phosphatidylglycerophosphate ditetradecanoyl in the cytosol. Phosphatidylglycerol synthase (n-C14:0) (EC 2.7.8.5), encoded by MXAN_4626. MetaNetX MNXR135938.
- 1-tetradecanoyl-sn-glycerol 3-phosphate + H2O <=> Glycerol-3-phosphate + H+ + Myristic acid in the cytosol. Lysophospholipase L1 (2-acylglycerophosphotidate, n-C14:0) (periplasm) (EC 3.1.1.5), encoded by MXAN_4638. MetaNetX MNXR135843.
- Glycerol-3-phosphate + Octadecenoyl-ACP => 1-octadec-11-enoyl-sn-glycerol 3-phosphate + ACP in the cytosol. glycerol-3-phosphate acyltransferase (C18:1) (EC 2.3.1.15), encoded by MXAN_3288. MetaNetX MNXR135830.
- 1-octadec-11-enoyl-sn-glycerol 3-phosphate + Octadecenoyl-ACP => ACP + 1,2-dioctadec-11-enoyl-sn-glycerol 3-phosphate in the cytosol. 1-octadec-7-enoyl-sn-glycerol 3-phosphate O-acyltransferase (n-C18:1) (EC 2.3.1.51), encoded by MXAN_0955 and MXAN_3969 and MXAN_1946 and MXAN_3330 and MXAN_6017 and MXAN_0147 and MXAN_5578. MetaNetX MNXR135729.
- 1,2-Diacyl-sn-glycerol dioctadec-11-enoyl + ATP <=> ADP + H+ + 1,2-dioctadec-11-enoyl-sn-glycerol 3-phosphate in the cytosol. diacylglycerol kinase (n-C18:1) (EC 2.7.1.107), encoded by MXAN_2813. MetaNetX MNXR135771.
- CTP + H+ + 1,2-dioctadec-11-enoyl-sn-glycerol 3-phosphate => CDP-1,2-dioctadec-11-enoylglycerol + PPi in the cytosol. CDP-diacylglycerol synthetase (n-C18:1) (EC 2.7.7.41), encoded by MXAN_2556. MetaNetX MNXR97161.
- CDP-1,2-dioctadec-11-enoylglycerol + L-Serine <=> CMP + 2 H+ + phosphatidylserine dioctadec-11-enoyl in the cytosol. Phosphatidylserine syntase (n-C18:1) (EC 2.7.8.8), encoded by MXAN_1437 and MXAN_2907. MetaNetX MNXR135989.
- 2 H+ + phosphatidylserine dioctadec-11-enoyl => CO2 + phosphatidylethanolamine dioctadec-11-enoyl in the cytosol. Phosphatidylserine decarboxylase (n-C18:1) (EC 4.1.1.65), encoded by MXAN_3724. MetaNetX MNXR135984.
- CDP-1,2-ditetradec-7-enoylglycerol + Glycerol-3-phosphate <=> CMP + Phosphatidylglycerophosphate ditetradec-7-enoyl in the cytosol. Phosphatidylglycerol synthase (n-C14:1) (EC 2.7.8.5), encoded by MXAN_4626. MetaNetX MNXR135939.
- CTP + Glycerol-3-phosphate + H+ => CDPglycerol + PPi in the cytosol. CTP:sn-glycerol-3-phosphate cytidylyltransferase (EC 2.7.7.39), encoded by MXAN_6492. Rhea 13362, 13364; KEGG R00856; MetaNetX MNXR99872.
- 2-tetradecanoyl-sn-glycerol 3-phosphate + H2O <=> Glycerol-3-phosphate + 2 H+ + Myristic acid in the cytosol. Lysophospholipase L2 (2-acylglycerophosphotidate, n-C14:0) (EC 3.1.1.5), encoded by MXAN_4638. MetaNetX MNXR135862.
- Glycerophosphoserine + H2O <=> Glycerol-3-phosphate + H+ + L-Serine in the cytosol. Glycerophosphodiester phosphodiesterase (Glycerophosphoserine) (EC 3.1.4.46), encoded by MXAN_2592 and MXAN_5810. Rhea 29876; MetaNetX MNXR100412.
- Glycerol-3-phosphate + Tetradecenoyl-ACP => 1-tetradec-7-enoyl-sn-glycerol 3-phosphate + ACP in the cytosol. glycerol-3-phosphate acyltransferase (C14:1) (EC 2.3.1.15), encoded by MXAN_3288 or (MXAN_3949 and MXAN_3894 and MXAN_6392 and MXAN_4769 and MXAN_6637). MetaNetX MNXR135826.
- 1-tetradec-7-enoyl-sn-glycerol 3-phosphate + H2O => Glycerol-3-phosphate + H+ + tetradecenoate in the cytosol. Lysophospholipase L1 (2-acylglycerophosphotidate, n-C14:1) (periplasm) (EC 3.1.1.5), encoded by MXAN_4638. MetaNetX MNXR135844.
- Glycerol-3-phosphate + Hexadecenoyl-ACP => 1-hexadec-9-enoyl-sn-glycerol 3-phosphate + ACP in the cytosol. glycerol-3-phosphate acyltransferase (C16:1) (EC 2.3.1.15), encoded by MXAN_3288. MetaNetX MNXR135828.
- 1-hexadec-9-enoyl-sn-glycerol 3-phosphate + H2O <=> Glycerol-3-phosphate + H+ + hexadecenoate in the cytosol. Lysophospholipase L1 (2-acylglycerophosphotidate, n-C16:1) (periplasm) (EC 3.1.1.5), encoded by MXAN_4638. MetaNetX MNXR135845.
- Glycerol-3-phosphate + Palmitoyl-ACP => 1-hexadecanoyl-sn-glycerol 3-phosphate + ACP in the cytosol. glycerol-3-phosphate acyltransferase (C16:0) (EC 2.3.1.15), encoded by MXAN_3288 or (MXAN_3949 and MXAN_3894 and MXAN_6392 and MXAN_4769 and MXAN_6637). MetaNetX MNXR135827.
- CDP-1,2-didodecanoylglycerol + Glycerol-3-phosphate <=> CMP + Phosphatidylglycerophosphate didodecanoyl in the cytosol. Phosphatidylglycerol synthase (n-C12:0) (EC 2.7.8.5), encoded by MXAN_4626. MetaNetX MNXR135937.
- CDP-1,2-dihexadec-9-enoylglycerol + Glycerol-3-phosphate <=> CMP + Phosphatidylglycerophosphate dihexadec-9-enoyl in the cytosol. Phosphatidylglycerol synthase (n-C16:1) (EC 2.7.8.5), encoded by MXAN_4626. MetaNetX MNXR102594.
- 1-Acyl-sn-glycero-3-phosphoglycerol hexadec-9-enoyl + H2O <=> Glycerophosphoglycerol + H+ + hexadecenoate in the cytosol. Lysophospholipase L1 (2-acylglycerophosphoglycerol, n-C16:1) (periplasm) (EC 3.1.1.5), encoded by MXAN_4638. MetaNetX MNXR135858.
- 1-Acyl-sn-glycero-3-phosphoglycerol octadecanoyl + H2O <=> Glycerophosphoglycerol + H+ + ocdca in the cytosol. Lysophospholipase L1 (2-acylglycerophosphoglycerol, n-C18:0) (periplasm) (EC 3.1.1.5), encoded by MXAN_4638. MetaNetX MNXR135859.
- 2-Acyl-sn-glycero-3-phosphoglycerol octadecanoyl + H2O <=> Glycerophosphoglycerol + H+ + ocdca in the cytosol. Lysophospholipase L2 (2-acylglycerophosphoglycerol, n-C18:0) (EC 3.1.1.5), encoded by MXAN_4638. MetaNetX MNXR135890.
- 1-Acyl-sn-glycero-3-phosphoglycerol tetradec-7-enoyl + H2O <=> Glycerophosphoglycerol + H+ + tetradecenoate in the cytosol. Lysophospholipase L1 (2-acylglycerophosphoglycerol, n-C14:1) (periplasm) (EC 3.1.1.5), encoded by MXAN_4638. MetaNetX MNXR135856.
- 2-Acyl-sn-glycero-3-phosphoglycerol tetradecanoyl + H2O <=> Glycerophosphoglycerol + H+ + Myristic acid in the cytosol. Lysophospholipase L2 (2-acylglycerophosphoglycerol, n-C14:0) (EC 3.1.1.5), encoded by MXAN_4638. MetaNetX MNXR135886.
- 2-Acyl-sn-glycero-3-phosphoglycerol octadec-11-enoyl + H2O <=> Glycerophosphoglycerol + H+ + octadecenoate in the cytosol. Lysophospholipase L2 (2-acylglycerophosphoglycerol, n-C18:1) (EC 3.1.1.5), encoded by MXAN_4638. MetaNetX MNXR135891.
- 1-Acyl-sn-glycero-3-phosphoglycerol hexadecanoyl + H2O <=> Glycerophosphoglycerol + H+ + Palmitate in the cytosol. Lysophospholipase L1 (2-acylglycerophosphoglycerol, n-C16:0) (periplasm) (EC 3.1.1.5), encoded by MXAN_4638. MetaNetX MNXR135857.
- 2-Acyl-sn-glycero-3-phosphoglycerol hexadecanoyl + H2O <=> Glycerophosphoglycerol + H+ + Palmitate in the cytosol. Lysophospholipase L2 (2-acylglycerophosphoglycerol, n-C16:0) (EC 3.1.1.5), encoded by MXAN_4638. MetaNetX MNXR135888.
- 1-Acyl-sn-glycero-3-phosphoglycerol tetradecanoyl + H2O <=> Glycerophosphoglycerol + H+ + Myristic acid in the cytosol. Lysophospholipase L1 (2-acylglycerophosphoglycerol, n-C14:0) (periplasm) (EC 3.1.1.5), encoded by MXAN_4638. MetaNetX MNXR135855.
- 1-Acyl-sn-glycero-3-phosphoglycerol octadec-11-enoyl + H2O <=> Glycerophosphoglycerol + H+ + octadecenoate in the cytosol. Lysophospholipase L1 (2-acylglycerophosphoglycerol, n-C18:1) (periplasm) (EC 3.1.1.5), encoded by MXAN_4638. MetaNetX MNXR135860.
- 2-Acyl-sn-glycero-3-phosphoglycerol hexadec-9-enoyl + H2O <=> Glycerophosphoglycerol + H+ + hexadecenoate in the cytosol. Lysophospholipase L2 (2-acylglycerophosphoglycerol, n-C16:1) (EC 3.1.1.5), encoded by MXAN_4638. MetaNetX MNXR135889.
- 2-Acyl-sn-glycero-3-phosphoethanolamine hexadec-9-enoyl + H2O <=> Glycerophosphoethanolamine + H+ + hexadecenoate in the cytosol. Lysophospholipase L2 (2-acylglycerophosphoethanolamine, n-C16:1) (EC 3.1.1.5), encoded by MXAN_4638. MetaNetX MNXR142328.
- 1-Acyl-sn-glycero-3-phosphoethanolamine + H2O <=> Glycerophosphoethanolamine + H+ + octadecenoate in the cytosol. Lysophospholipase L1 (2-acylglycerophosphoethanolamine, n-C18:1) (periplasm) (EC 3.1.1.5), encoded by MXAN_4638. MetaNetX MNXR142316.
- 2-Acyl-sn-glycero-3-phosphoethanolamine (n-C16:0) + H2O <=> Glycerophosphoethanolamine + H+ + Palmitate in the cytosol. Lysophospholipase L2 (2-acylglycerophosphoethanolamine, n-C16:0) (EC 3.1.1.5), encoded by MXAN_4638. MetaNetX MNXR142327.
- 2-Acyl-sn-glycero-3-phosphoethanolamine octadec-11-enoyl + H2O <=> Glycerophosphoethanolamine + H+ + octadecenoate in the cytosol. Lysophospholipase L2 (2-acylglycerophosphoethanolamine, n-C18:1) (EC 3.1.1.5), encoded by MXAN_4638. MetaNetX MNXR142330.
- 2-Acyl-sn-glycero-3-phosphoethanolamine tetradecanoyl + H2O <=> Glycerophosphoethanolamine + H+ + Myristic acid in the cytosol. Lysophospholipase L2 (2-acylglycerophosphoethanolamine, n-C14:0) (EC 3.1.1.5), encoded by MXAN_4638. MetaNetX MNXR142325.
- 2-Acyl-sn-glycero-3-phosphoethanolamine (n-C18:0) + H2O <=> Glycerophosphoethanolamine + H+ + ocdca in the cytosol. Lysophospholipase L2 (2-acylglycerophosphoethanolamine, n-C18:0) (EC 3.1.1.5), encoded by MXAN_4638. MetaNetX MNXR142329.
- 1-Acyl-sn-glycero-3-phosphoethanolamine tetradecanoyl + H2O <=> Glycerophosphoethanolamine + H+ + Myristic acid in the cytosol. Lysophospholipase L1 (2-acylglycerophosphoethanolamine, n-C14:0) (periplasm) (EC 3.1.1.5), encoded by MXAN_4638. MetaNetX MNXR142311.
- Glycerophosphoethanolamine + H2O => Aminoethanol + Glycerol-3-phosphate + H+ in the cytosol. sn-Glycero-3-phosphoethanolamine glycerophosphohydrolase (EC 3.1.4.46, 3.1.4.2), encoded by MXAN_2592 and MXAN_5810. Rhea 29322; KEGG R01470; MetaNetX MNXR141883, MNXR100411.
- 1-Acyl-sn-glycero-3-phosphoethanolamine hexadecanoyl + H2O <=> Glycerophosphoethanolamine + H+ + Palmitate in the cytosol. Lysophospholipase L1 (2-acylglycerophosphoethanolamine, n-C16:0) (periplasm) (EC 3.1.1.5), encoded by MXAN_4638. MetaNetX MNXR142313.
- 1-Acyl-sn-glycero-3-phosphoethanolamine tetradec-7-enoyl + H2O <=> Glycerophosphoethanolamine + H+ + tetradecenoate in the cytosol. Lysophospholipase L1 (2-acylglycerophosphoethanolamine, n-C14:1) (periplasm) (EC 3.1.1.5), encoded by MXAN_4638. MetaNetX MNXR142312.
- H2O + 1,2-dioctadecanoyl-sn-glycerol 3-phosphate <=> 2-octadecanoyl-sn-glycerol 3-phosphate + ocdca in the cytosol. Phospholipase A1 (phosphatidate, n-C18:0) (periplasm) (EC 3.1.1.32), no gene assigned. MetaNetX MNXR102972.
- CDP-1,2-dihexadec-9-enoylglycerol + L-Serine <=> CMP + 2 H+ + phosphatidylserine dihexadec-9-enoyl in the cytosol. Phosphatidylserine syntase (n-C16:1) (EC 2.7.8.8), encoded by MXAN_1437 and MXAN_2907. MetaNetX MNXR135988.
- 2 H+ + phosphatidylserine dihexadec-9-enoyl => CO2 + phosphatidylethanolamine dihexadec-9enoyl in the cytosol. Phosphatidylserine decarboxylase (n-C16:1) (EC 4.1.1.65), encoded by MXAN_3724. MetaNetX MNXR135983.
- CDP-1,2-dioctadecanoylglycerol + L-Serine <=> CMP + 2 H+ + phosphatidylserine dioctadecanoyl in the cytosol. Phosphatidylserine syntase (n-C18:0) (EC 2.7.8.8), encoded by MXAN_1437 and MXAN_2907. MetaNetX MNXR103271.
- 2 H+ + phosphatidylserine dioctadecanoyl => CO2 + phosphatidylethanolamine dioctadecanoyl in the cytosol. Phosphatidylserine decarboxylase (n-C18:0) (EC 4.1.1.65), encoded by MXAN_3724. MetaNetX MNXR103234.
- CDP-1,2-didodecanoylglycerol + L-Serine <=> CMP + 2 H+ + phosphatidylserine didodecanoyl in the cytosol. Phosphatidylserine syntase (n-C12:0) (EC 2.7.8.8), encoded by MXAN_1437 and MXAN_2907. MetaNetX MNXR135985.
- 2 H+ + phosphatidylserine didodecanoyl => CO2 + phosphatidylethanolamine didodecanoyl in the cytosol. Phosphatidylserine decarboxylase (n-C12:0) (EC 4.1.1.65), encoded by MXAN_3724. MetaNetX MNXR135980.
- CDP-1,2-ditetradec-7-enoylglycerol + L-Serine <=> CMP + 2 H+ + phosphatidylserine ditetradec-7-enoyl in the cytosol. Phosphatidylserine syntase (n-C14:1) (EC 2.7.8.8), encoded by MXAN_1437 and MXAN_2907. MetaNetX MNXR135987.
- 2 H+ + phosphatidylserine ditetradec-7-enoyl => CO2 + phosphatidylethanolamine ditetradec-7-enoyl in the cytosol. Phosphatidylserine decarboxylase (n-C14:1) (EC 4.1.1.65), encoded by MXAN_3724. MetaNetX MNXR135982.
- CDP-1,2-dihexadecanoylglycerol + L-Serine <=> CMP + 2 H+ + phosphatidylserine dihexadecanoyl in the cytosol. Phosphatidylserine syntase (n-C16:0) (EC 2.7.8.8), encoded by MXAN_1437 and MXAN_2907. MetaNetX MNXR103269.
- 2 H+ + phosphatidylserine dihexadecanoyl => CO2 + phosphatidylethanolamine dihexadecanoyl in the cytosol. Phosphatidylserine decarboxylase (n-C16:0) (EC 4.1.1.65), encoded by MXAN_3724. MetaNetX MNXR103232.
- applipoprotein + phosphatidylethanolamine dihexadecanoyl <=> 2-Acyl-sn-glycero-3-phosphoethanolamine (n-C16:0) + H+ + Lipoprotein in the cytosol. apolipoprotein N-acyltransferase (phosphatidylethanolamine, periplasm), encoded by MXAN_0136 or MXAN_0136. MetaNetX MNXR95782.
- applipoprotein + Phosphatidylglycerol dihexadecanoyl <=> 2-Acyl-sn-glycero-3-phosphoglycerol hexadecanoyl + H+ + Lipoprotein in the cytosol. apolipoprotein N-acyltransferase (phosphatidylglycerol, periplasm), encoded by MXAN_0136 or MXAN_0136. MetaNetX MNXR135731.
- 1,2-Diacyl-sn-glycerol ditetradec-7-enoyl + ATP => ADP + H+ + 1,2-ditetradec-7-enoyl-sn-glycerol 3-phosphate in the cytosol. diacylglycerol kinase (n-C14:1) (EC 2.7.1.107), encoded by MXAN_2813. MetaNetX MNXR135767.
- CTP + H+ + 1,2-ditetradec-7-enoyl-sn-glycerol 3-phosphate => CDP-1,2-ditetradec-7-enoylglycerol + PPi in the cytosol. CDP-diacylglycerol synthetase (n-C14:1) (EC 2.7.7.41), encoded by MXAN_2556. MetaNetX MNXR97156.
- Glycerophosphocholine + H2O => Choline + Glycerol-3-phosphate + H+ in the cytosol. sn-Glycero-3-phosphocholine glycerophosphohydrolase (EC 3.1.4.46, 3.1.4.2), encoded by MXAN_2592 and MXAN_5810. Rhea 16064, 16062; KEGG R01030; MetaNetX MNXR141159, MNXR100410.
- 1,2-Diacyl-sn-glycerol dihexadecanoyl + ATP => ADP + H+ + 1,2-dihexadecanoyl-sn-glycerol 3-phosphate in the cytosol. diacylglycerol kinase (n-C16:0) (EC 2.7.1.107), encoded by MXAN_2813. MetaNetX MNXR135768.
- CTP + H+ + 1,2-dihexadecanoyl-sn-glycerol 3-phosphate => CDP-1,2-dihexadecanoylglycerol + PPi in the cytosol. CDP-diacylglycerol synthetase (n-C16:0) (EC 2.7.7.41), encoded by MXAN_2556. MetaNetX MNXR97157.
- 2-Acyl-sn-glycero-3-phosphoglycerol tetradec-7-enoyl + H2O => Glycerophosphoglycerol + H+ + tetradecenoate in the cytosol. Lysophospholipase L2 (2-acylglycerophosphoglycerol, n-C14:1) (EC 3.1.1.5), encoded by MXAN_4638. MetaNetX MNXR135887.
- 1,2-Diacyl-sn-glycerol dioctadecanoyl + ATP => ADP + H+ + 1,2-dioctadecanoyl-sn-glycerol 3-phosphate in the cytosol. diacylglycerol kinase (n-C18:0) (EC 2.7.1.107), encoded by MXAN_2813. MetaNetX MNXR135770.
- CTP + H+ + 1,2-dioctadecanoyl-sn-glycerol 3-phosphate => CDP-1,2-dioctadecanoylglycerol + PPi in the cytosol. CDP-diacylglycerol synthetase (n-C18:0) (EC 2.7.7.41), encoded by MXAN_2556. MetaNetX MNXR97160.
- 2-Acyl-sn-glycero-3-phosphoethanolamine tetradec-7-enoyl + H2O => Glycerophosphoethanolamine + H+ + tetradecenoate in the cytosol. Lysophospholipase L2 (2-acylglycerophosphoethanolamine, n-C14:1) (EC 3.1.1.5), encoded by MXAN_4638. MetaNetX MNXR142326.
- L-2-Lysophosphatidylethanolamine + H2O => Glycerophosphoethanolamine + H+ + ocdca in the cytosol. Lysophospholipase L1 (2-acylglycerophosphoethanolamine, n-C18:0) (periplasm) (EC 3.1.1.5), encoded by MXAN_4638. MetaNetX MNXR142315.
- 2-tetradec-7-enoyl-sn-glycerol 3-phosphate + H2O => Glycerol-3-phosphate + 2 H+ + tetradecenoate in the cytosol. Lysophospholipase L2 (2-acylglycerophosphotidate, n-C14:1) (EC 3.1.1.5), encoded by MXAN_4638. MetaNetX MNXR135863.
- 1,2-Diacyl-sn-glycerol didodecanoyl + ATP => ADP + H+ + 1,2-didodecanoyl-sn-glycerol 3-phosphate in the cytosol. diacylglycerol kinase (n-C12:0) (EC 2.7.1.107), encoded by MXAN_2813. MetaNetX MNXR135765.
- CTP + H+ + 1,2-didodecanoyl-sn-glycerol 3-phosphate => CDP-1,2-didodecanoylglycerol + PPi in the cytosol. CDP-diacylglycerol synthetase (n-C12:0) (EC 2.7.7.41), encoded by MXAN_2556. MetaNetX MNXR97154.
- 1,2-Diacyl-sn-glycerol ditetradecanoyl + ATP => ADP + H+ + 1,2-ditetradecanoyl-sn-glycerol 3-phosphate in the cytosol. diacylglycerol kinase (n-C14:0) (EC 2.7.1.107), encoded by MXAN_2813. MetaNetX MNXR135766.
- 1,2-Diacyl-sn-glycerol dihexadec-9-enoyl + ATP => ADP + H+ + 1,2-dihexadec-9-enoyl-sn-glycerol 3-phosphate in the cytosol. diacylglycerol kinase (n-C16:1) (EC 2.7.1.107), encoded by MXAN_2813. MetaNetX MNXR135769.
- CTP + H+ + 1,2-dihexadec-9-enoyl-sn-glycerol 3-phosphate => CDP-1,2-dihexadec-9-enoylglycerol + PPi in the cytosol. CDP-diacylglycerol synthetase (n-C16:1) (EC 2.7.7.41), encoded by MXAN_2556. MetaNetX MNXR97159.

Genes: MXAN_4638, MXAN_0955, MXAN_3969, MXAN_1946, MXAN_3330, MXAN_6017, MXAN_0147, MXAN_5578, MXAN_2813, MXAN_2556, MXAN_1437, MXAN_2907, MXAN_2592, MXAN_5810, MXAN_3724, MXAN_1354, MXAN_3288, MXAN_4626, MXAN_0136, MXAN_3949, MXAN_3894, MXAN_6392, MXAN_4769, MXAN_6637, MXAN_6492

Subsystem: Glycerophospholipid metabolism